One subsystem of Pseudomonas putida KT2440 merged with RP_model_1_4 (brsynth/rptools), a genome-scale metabolic model of Pseudomonas putida KT2440: 8 reactions and 13 genes.

1. R2DA81553, EC 2.3.1.12, 2.3.1.168
   (R)-dihydrolipoamide + acetyl-CoA <-> CoA + S(6)-acetyldihydrolipoamide  (cytoplasm)
   Genes: Q88QZ6_PSEPK
   MetaNetX MNXR102430

2. R3662C7FC, EC 6.2.1.1
   diphosphate + AMP + acetyl-CoA <-> CoA + acetate + ATP  (cytoplasm)
   Genes: ACSA1_PSEPK or ACSA2_PSEPK
   Rhea 23176, 23177; KEGG R00235; MetaNetX MNXR95413

3. R3E60B554, EC 2.7.2.1, 2.7.2.15
   acetate + ATP <-> acetyl phosphate + ADP  (cytoplasm)
   Rhea 11352, 11353; KEGG R00315; MetaNetX MNXR95269

4. REA1C9317, EC 2.3.1.8
   CoA + acetyl phosphate <-> acetyl-CoA + phosphate  (cytoplasm)
   Genes: PTA_PSEPK
   Rhea 19521, 19522; KEGG R00230; MetaNetX MNXR103319

5. R60B0BE3, EC 1.2.1.10
   CoA + acetaldehyde + NAD(+) <-> H(+) + NADH + acetyl-CoA  (cytoplasm)
   Genes: pWW0_093
   Rhea 23288, 23289; KEGG R00228; MetaNetX MNXR95210

6. R65796506_2, EC 1.2.1.3, 1.2.1.5
   2 H(+) + NADH + acetate <-> H2O + acetaldehyde + NAD(+)  (cytoplasm)
   Genes: Q88QE9_PSEPK
   Rhea 25294, 25295; KEGG R00710; MetaNetX MNXR95749

7. R65796506_1, EC 1.2.1.3, 1.2.1.5
   H2O + acetaldehyde + NAD(+) -> 2 H(+) + NADH + acetate  (cytoplasm)
   Genes: Q88CC3_PSEPK or Q88H97_PSEPK or Q88JF5_PSEPK or Q88JG9_PSEPK or Q88JR0_PSEPK or Q88QE9_PSEPK
   Rhea 25294, 25295; KEGG R00710; MetaNetX MNXR95749

8. RF10CB6AE, EC 1.8.1.4
   (R)-dihydrolipoamide + NAD(+) <-> H(+) + NADH + (R)-lipoamide  (cytoplasm)
   Genes: Q88C17_PSEPK or Q88FB1_PSEPK
   Rhea 33059, 33060; KEGG R01698; MetaNetX MNXR100066

Genes: Q88QZ6_PSEPK, ACSA1_PSEPK, ACSA2_PSEPK, pWW0_093, Q88CC3_PSEPK, Q88H97_PSEPK, Q88JF5_PSEPK, Q88JG9_PSEPK, Q88JR0_PSEPK, Q88QE9_PSEPK, PTA_PSEPK, Q88C17_PSEPK, Q88FB1_PSEPK

Subsystem: seed:Pyruvate metabolism II/ acetyl-CoA, acetogenesis from pyruvate/Acetate to AcetylCoA